Naphthalene degradation in Lactobacillus equicursoris 66c
Subsystem of Lactobacillus sp. 66c (Tjmoutinho/Lactobacillus), a genome-scale metabolic model of Lactobacillus equicursoris 66c. It holds 7 reactions and 4 genes.
The model file names no subsystems; reactions are grouped by the subsystem or pathway that their identifiers have in BiGG, VMH, KEGG or MetaCyc, so a group may be only a fragment of its pathway.

reaction | equation | compartment | EC | gene rule | PMID
rxn04723_c: rxn04723 | H2O + NAD + 3-Methylsalicylaldehyde ⇌ NADH + 2 H+ + 3-Methylsalicylate | cytosol | 1.2.1.- | 872326_._3_._peg_._1307 | -
rxn04736_c: (2-naphthyl)methanol:NAD+ oxidoreductase | NAD + (2-Naphthyl)methanol ⇌ NADH + H+ + 2-Naphthaldehyde | cytosol | 1.1.1.1 | 872326_._3_._peg_._1865 or 872326_._3_._peg_._1990 or 872326_._3_._peg_._607 | -
rxn04737_c: rxn04737 | H2O + NAD + 2-Naphthaldehyde ⇌ NADH + 2 H+ + 2-Naphthoic acid | cytosol | 1.2.1.- | 872326_._3_._peg_._1307 | -
rxn02107_c: salicylaldehyde:NAD+ oxidoreductase | H2O + NAD + Salicylaldehyde ⇌ NADH + 2 H+ + SALC | cytosol | 1.2.1.-, 1.2.1.65 | 872326_._3_._peg_._1307 | -
rxn04726_c: 1-hydroxymethylnaphthalene:NAD+ oxidoreductase | NAD + 1-Naphthalenemethanol ⇌ NADH + H+ + 1-Naphthaldehyde | cytosol | 1.1.1.1 | 872326_._3_._peg_._1865 or 872326_._3_._peg_._1990 or 872326_._3_._peg_._607 | -
rxn04727_c: rxn04727 | H2O + NAD + 1-Naphthaldehyde ⇌ NADH + 2 H+ + 1-Naphthoic acid | cytosol | 1.2.1.- | 872326_._3_._peg_._1307 | -
rxn04744_c: rxn04744 | H2O + NAD + 4-Hydroxymethylsalicylaldehyde ⇌ NADH + 2 H+ + 4-Hydroxymethylsalicylate | cytosol | 1.2.1.- | 872326_._3_._peg_._1307 | -